Cardiolipin Biosynthesis CL(16:0/14:0/22:6(4Z,7Z,10Z,13Z,16Z,19Z)/16:0) (SMP0205842)

Organism: Homo sapiens
Category: Metabolite Pathway / Metabolic

Summary:
Cardiolipin (CL) is an important component of the inner mitochondrial membrane where it constitutes about 20% of the total lipid composition. It is essential for the optimal function of numerous enzymes that are involved in mitochondrial energy metabolism (Wikipedia). Cardiolipin biosynthesis occurs mainly in the mitochondria, but there also exists an alternative synthesis route for CDP-diacylglycerol that takes place in the endoplasmic reticulum. This second route may supplement this pathway. All membrane-localized enzymes are coloured dark green in the image. First, dihydroxyacetone phosphate (or glycerone phosphate) from glycolysis is used by the cytosolic enzyme glycerol-3-phosphate dehydrogenase [NAD(+)] to synthesize sn-glycerol 3-phosphate. Second, the mitochondrial outer membrane enzyme glycerol-3-phosphate acyltransferase esterifies an acyl-group to the sn-1 position of sn-glycerol 3-phosphate to form 1-acyl-sn-glycerol 3-phosphate (lysophosphatidic acid or LPA). Third, the enzyme 1-acyl-sn-glycerol-3-phosphate acyltransferase converts LPA into phosphatidic acid (PA or 1,2-diacyl-sn-glycerol 3-phosphate) by esterifying an acyl-group to the sn-2 position of the glycerol backbone. PA is then transferred to the inner mitochondrial membrane to continue cardiolipin synthesis. Fourth, magnesium-dependent phosphatidate cytidylyltransferase catalyzes the conversion of PA into CDP-diacylglycerol. Fifth, CDP-diacylglycerol--glycerol-3-phosphate 3-phosphatidyltransferase synthesizes phosphatidylglycerophosphate (PGP). Sixth, phosphatidylglycerophosphatase and protein-tyrosine phosphatase dephosphorylates PGP to form phosphatidylglycerol (PG). Last, cardiolipin synthase catalyzes the synthesis of cardiolipin by transferring a phosphatidyl group from a second CDP-diacylglycerol to PG. It requires a divalent metal cation cofactor.

Reactions among these elements:
1. Dihydroxyacetone phosphate + NADH => Glycerol 3-phosphate + NAD; catalyst: Glycerol-3-phosphate dehydrogenase [NAD(+)], cytoplasmic (GPD1)

Proteins:
Glycerol-3-phosphate dehydrogenase [NAD(+)], cytoplasmic (GPD1, P21695); 1-Acyl-sn-glycerol-3-phosphate acyltransferase epsilon (AGPAT5, Q9NUQ2); Phosphatidate cytidylyltransferase 2 (CDS2, O95674); CDP-diacylglycerol--glycerol-3-phosphate 3-phosphatidyltransferase, mitochondrial (PGS1, Q32NB8); Phosphatidylglycerophosphatase and protein-tyrosine phosphatase 1 (PTPMT1, Q8WUK0); Cardiolipin synthase (CRLS1, Q9UJA2); Glycerol-3-phosphate acyltransferase

Genes in the diagram:
GPAM

Metabolites:
CDP-DG(16:0/14:0); CDP-DG(22:6(4Z,7Z,10Z,13Z,16Z,19Z)/16:0); Coenzyme A; Cytidine monophosphate; Cytidine triphosphate; Dihydroxyacetone phosphate; Glycerol 3-phosphate; Hydrogen Ion; LysoPA(16:0/0:0); NAD; NADH; PA(16:0/14:0); PG(16:0/16:0); PGP(16:0/14:0); Phosphate; Pyrophosphate; Tetradecanoyl-CoA ; Water

References:
PMID 16678169, PMID 21173190, PMID 22409430, PMID 18238778, PMID 16460752, PMID 24549054, PMID 7772607, PMID 14702039, PMID 17974005